One subsystem of Path2Models BMID000000140966, a genome-scale metabolic model of Chloroflexus aurantiacus (strain ATCC 29366 / DSM 635 / J-10-fl): 13 reactions and 17 genes.
The model assigns no subsystems; reactions are grouped by the KEGG pathway of their KEGG reaction, so a group may be only a fragment of its pathway. Arrows are two-way because the pipeline did not curate directions.

1. 6-phospho-D-gluconate:NADP+ 2-oxidoreductase (decarboxylating), EC 1.1.1.-, 1.1.1.44
   CO(2) + D-ribulose 5-phosphate(2-) + NADPH ⇌ 6-phosphonatooxy-D-gluconate + NADP(+)  (intracellular)
   Genes: Caur_0500 or MetaCyc_GIXU_505_MONOMER

2. D-glucose-6-phosphate:NADP+ 1-oxidoreductase, EC 1.1.1.49
   H(+) + 6-O-phosphono-D-glucono-1,5-lactone + NADPH ⇌ NADP(+) + beta-D-glucose 6-phosphate(2-)  (intracellular)
   Genes: Caur_0501 or MetaCyc_GIXU_507_MONOMER or MetaCyc_GIXU_506_MONOMER

3. Isocitrate:NADP+ oxidoreductase (decarboxylating), EC 1.1.1.42
   CO(2) + 2-oxoglutarate + NADPH ⇌ NADP(+) + isocitrate(3-)  (intracellular)
   Genes: Caur_2895

4. glutathione:NADP+ oxidoreductase, EC 1.6.4.2, 1.8.1.7
   H(+) + glutathione disulfide(2-) + NADPH ⇌ NADP(+) + 2 glutathione  (intracellular)
   Genes: MetaCyc_GIXU_2886_MONOMER

5. glutathione:hydrogen-peroxide oxidoreductase, EC 1.11.1.9
   hydrogen peroxide + 2 glutathione ⇌ glutathione disulfide(2-) + 2 H2O  (intracellular)
   Genes: Caur_2787 or Caur_3684 or MetaCyc_GIXU_2833_MONOMER or MetaCyc_GIXU_3739_MONOMER

6. glutathione:lipid-hydroperoxide oxidoreductase, EC 1.11.1.12
   lipid + glutathione disulfide(2-) + 2 H2O ⇌ alkyl hydroperoxide + 2 glutathione  (intracellular)
   Genes: MetaCyc_GIXU_2833_MONOMER

7. glutathione gamma-glutamylaminopeptidase, EC 2.3.2.2, 3.4.11.4, 3.4.19.13
   H2O + glutathione ⇌ L-cysteinylglycine + L-glutamate  (intracellular)
   Genes: Caur_2045

8. glutathione:L-amino-acid 5-glutamyltransferase, EC 2.3.2.2
   H(+) + an L-amino acid + glutathione ⇌ 5-L-glutamyl amino acid + L-cysteinylglycine  (intracellular)
   Genes: Caur_2045 or MetaCyc_GIXU_2075_MONOMER

9. (5-L-Glutamyl)-L-amino-acid 5-glutamyltransferase (cyclizing), EC 2.3.2.4
   H(+) + an L-amino acid + 5-oxo-L-prolinate ⇌ 5-L-glutamyl amino acid  (intracellular)

10. L-cysteinylglycine dipeptidase, EC 3.4.11.1, 3.4.11.2, 3.4.11.23, 3.4.13.-, 3.4.13.18, 3.4.13.3
   H2O + L-cysteinylglycine ⇌ glycine + L-cysteine zwitterion  (intracellular)
   Genes: Caur_3339 or MetaCyc_GIXU_3387_MONOMER

11. R04951, EC 3.4.11.1, 3.4.11.2, 3.4.11.23, 3.4.13.-
   H2O + R-S-Cysteinylglycine ⇌ S-alkyl-L-cysteine + glycine  (intracellular)
   Genes: Caur_3339

12. (5-Glutamyl)-peptide:amino-acid 5-glutamyltransferase, EC 2.3.2.2
   H2O + R-S-Glutathione ⇌ H(+) + R-S-Cysteinylglycine + L-glutamate  (intracellular)
   Genes: Caur_2045

13. 5-oxo-L-proline amidohydrolase (ATP-hydrolysing), EC 3.5.2.9
   2 H2O + ATP + 5-oxo-L-prolinate ⇌ H(+) + ADP + L-glutamate + phosphate  (intracellular)
   Genes: MetaCyc_GIXU_2302_MONOMER or MetaCyc_GIXU_2303_MONOMER

Genes: Caur_0500, MetaCyc_GIXU_505_MONOMER, Caur_0501, MetaCyc_GIXU_507_MONOMER, MetaCyc_GIXU_506_MONOMER, Caur_2045, Caur_2787, Caur_3684, MetaCyc_GIXU_2833_MONOMER, MetaCyc_GIXU_3739_MONOMER, Caur_2895, MetaCyc_GIXU_2075_MONOMER, Caur_3339, MetaCyc_GIXU_3387_MONOMER, MetaCyc_GIXU_2302_MONOMER, MetaCyc_GIXU_2303_MONOMER, MetaCyc_GIXU_2886_MONOMER

Subsystem: Glutathione metabolism